One subsystem of Latilactobacillus_curvatus_ELA204096_testmultiplegenomes (TheMEMOLab/SalmonMicrobialGenomeAtlas_SMGA), a genome-scale metabolic model of Latilactobacillus curvatus: 5 reactions and 7 genes.

1. Galactokinase
   ATP + D-Galactose => ADP + D-galactopyranose 1-phosphate + H+  (cytosol)
   Genes: Latilactobacillus_curvatus_ELA204096__testmultiplegenomes.RAST.CDS.1880

2. Galactose-1-Phosphate Uridylyltransferase, EC 2.7.7.10, 2.7.7.64
   D-galactopyranose 1-phosphate + H+ + UTP <=> Diphosphate + UDP-D-galactose(2-)  (cytosol)
   Genes: Latilactobacillus_curvatus_ELA204096__testmultiplegenomes.RAST.CDS.1878

3. UDPglucose 4-Epimerase, EC 5.1.3.2
   UDPglucose <=> UDP-D-galactose(2-)  (cytosol)
   Genes: Latilactobacillus_curvatus_ELA204096__testmultiplegenomes.RAST.CDS.27 or Latilactobacillus_curvatus_ELA204096__testmultiplegenomes.RAST.CDS.1879 or Latilactobacillus_curvatus_ELA204096__testmultiplegenomes.RAST.CDS.1237 or Latilactobacillus_curvatus_ELA204096__testmultiplegenomes.RAST.CDS.1569

4. UDPglucose-Hexose-1-Phosphate Uridylyltransferase, EC 2.7.7.12
   D-galactopyranose 1-phosphate + UDPglucose <=> D-Glucose 1-phosphate + UDP-D-galactose(2-)  (cytosol)
   Genes: Latilactobacillus_curvatus_ELA204096__testmultiplegenomes.RAST.CDS.1878

5. UTP-Glucose-1-Phosphate Uridylyltransferase
   D-Glucose 1-phosphate + H+ + UTP <=> Diphosphate + UDPglucose  (cytosol)
   Genes: Latilactobacillus_curvatus_ELA204096__testmultiplegenomes.RAST.CDS.47

Genes: Latilactobacillus_curvatus_ELA204096__testmultiplegenomes.RAST.CDS.1880, Latilactobacillus_curvatus_ELA204096__testmultiplegenomes.RAST.CDS.1878, Latilactobacillus_curvatus_ELA204096__testmultiplegenomes.RAST.CDS.47, Latilactobacillus_curvatus_ELA204096__testmultiplegenomes.RAST.CDS.27, Latilactobacillus_curvatus_ELA204096__testmultiplegenomes.RAST.CDS.1879, Latilactobacillus_curvatus_ELA204096__testmultiplegenomes.RAST.CDS.1237, Latilactobacillus_curvatus_ELA204096__testmultiplegenomes.RAST.CDS.1569

Subsystem: Galactose metabolism